One subsystem of EMBL GEMs Lactobacillus mucosae LM1, a genome-scale metabolic model of Lactobacillus mucosae LM1: 12 reactions and 16 genes.
The model file names no subsystems; reactions are grouped by the subsystem or pathway that their identifiers have in BiGG, VMH, KEGG or MetaCyc, so a group may be only a fragment of its pathway.

- D-Erythrose 4-phosphate + H2O + Phosphoenolpyruvate => 2-Dehydro-3-deoxy-D-arabino-heptonate 7-phosphate + Phosphate in the cytosol. 3-deoxy-D-arabino-heptulosonate 7-phosphate synthetase (EC 2.5.1.54), encoded by WP_039945943.1.
- 2-Dehydro-3-deoxy-D-arabino-heptonate 7-phosphate => 3-Dehydroquinate + Phosphate in the cytosol. 3-dehydroquinate synthase (EC 4.2.3.4), encoded by WP_006500346.1.
- 3-Dehydroquinate => 3-Dehydroshikimate + H2O in the cytosol. 3-dehydroquinate dehydratase, irreversible (EC 4.2.1.10), encoded by WP_006500402.1.
- 3-Dehydroshikimate + H+ + NADPH <=> NADP+ + Shikimate in the cytosol. Shikimate dehydrogenase (EC 1.1.1.282), encoded by WP_006500403.1.
- ATP + Shikimate => ADP + H+ + Shikimate 5-phosphate in the cytosol. Shikimate kinase (EC 2.7.1.71), encoded by WP_045025515.1.
- Phosphoenolpyruvate + Shikimate 5-phosphate <=> 5-O-(1-Carboxyvinyl)-3-phosphoshikimate + Phosphate in the cytosol. 3-phosphoshikimate 1-carboxyvinyltransferase (EC 2.5.1.19), encoded by WP_045025334.1 or WP_080890475.1.
- 5-O-(1-Carboxyvinyl)-3-phosphoshikimate => Chorismate + Phosphate in the cytosol. Chorismate synthase (EC 4.2.3.5), encoded by WP_045025333.1.
- Chorismate => Prephenate in the cytosol. Chorismate mutase (EC 5.4.99.5), encoded by WP_006500715.1 or WP_033935532.1 or WP_039945943.1.
- NAD+ + Prephenate => 3-(4-Hydroxyphenyl)pyruvate + CO2 + NADH in the cytosol. Prephenate dehydrogenase (EC 1.3.1.12), encoded by WP_033935532.1 or WP_052669235.1 or WP_080890475.1.
- 2-Oxoglutarate + L-Tyrosine <=> 3-(4-Hydroxyphenyl)pyruvate + L-Glutamate in the cytosol. Tyrosine transaminase (EC 2.6.1.1, 2.6.1.5, 2.6.1.57), encoded by WP_006499301.1 or WP_006499765.1 or WP_006499770.1 or WP_033935374.1.
- 2-Oxoglutarate + L-Phenylalanine <=> L-Glutamate + Phenylpyruvate in the cytosol. Phenylalanine transaminase (EC 2.6.1.9), encoded by WP_006499301.1 or WP_006499765.1 or WP_006499770.1 or WP_033935374.1 or WP_080890486.1.
- H+ + Prephenate => CO2 + H2O + Phenylpyruvate in the cytosol. Prephenate dehydratase (EC 4.2.1.91), encoded by WP_006500715.1 or WP_033935532.1.

Genes: WP_006500715.1, WP_033935532.1, WP_039945943.1, WP_045025333.1, WP_006500346.1, WP_006500402.1, WP_006499301.1, WP_006499765.1, WP_006499770.1, WP_033935374.1, WP_080890486.1, WP_052669235.1, WP_080890475.1, WP_045025334.1, WP_006500403.1, WP_045025515.1

Subsystem: Tyrosine, Tryptophan, and Phenylalanine Metabolism